One subsystem of Generic genome-scale metabolic model of Homo sapiens (QuantitativeBiology/ai-hackathon-humangem), a genome-scale metabolic model of Homo sapiens: 20 reactions and 41 genes.

- O2 + tetrahydrobiopterin + tryptophan => 4alpha-hydroxytetrahydrobiopterin + 5-hydroxy-L-tryptophan in the cytosol. L-tryptophan,tetrahydrobiopterin:oxygen oxidoreductase(5-hydroxylating) (EC 1.14.16.4), encoded by TPH1 or TPH2. Rhea 16709; KEGG R07213.
- 5-hydroxy-L-tryptophan + H+ => CO2 + serotonin in the cytosol. 5-Hydroxy-L-tryptophan decarboxy-lyase (EC 4.1.1.28), encoded by DDC. PMID 11513473. Rhea 18534, 18533; KEGG R02701; MetaNetX MNXR151808, MNXR95078.
- acetyl-CoA + serotonin => CoA + H+ + N-acetyl-serotonin in the cytosol. acetyl-CoA:aralkylamine N-acetyltransferase (EC 2.3.1.87), encoded by AANAT. Rhea 25217; KEGG R02911; MetaNetX MNXR146465.
- N-acetyl-serotonin + SAM => H+ + melatonin + SAH in the cytosol. S-adenosyl-L-homocysteine:N-acetylserotonin O-methyltransferase (EC 2.1.1.4), encoded by ASMT. Rhea 15573; KEGG R03130; MetaNetX MNXR197872.
- 6-hydroxymelatonin + H+ <=> hydroxide + melatonin in the cytosol. melatonin,NADPH-hemoprotein reductase:oxygen oxidoreductase (EC 1.14.14.1), encoded by CYP1B1 or CYP1A1 or CYP1A2. PMID 12044950. KEGG R03629; MetaNetX MNXR103669.
- hydroxide + melatonin <=> melatonin radical in the cytosol. hydroxide to melatonin radical conversion, no gene assigned. PMID 12044950.
- cyclic-3-hydroxymelatonin + H2O <=> hydroxide + melatonin radical in the cytosol. cyclic-3-hydroxymelatonin hydrolysis, no gene assigned. PMID 12044950.
- melatonin + O2 => formyl-N-acetyl-5-methoxykynurenamine in the cytosol. melatonin:oxygen 2,3-dioxygenase (indole-decyclizing) (EC 1.13.11.52), encoded by IDO1 or IDO2. PMID 12044950, 12044950. KEGG R03628; MetaNetX MNXR145570.
- 2 formyl-N-acetyl-5-methoxykynurenamine + H2O2 => CO2 + formate + H+ + 2 N-acetyl-5-methoxykynuramine in the cytosol. formyl-N-acetyl-5-methoxykynurenamine decarboxylation, no gene assigned. PMID 12044950. MetaNetX MNXR103674.
- formaldehyde + serotonin => 6-hydroxy-1,2,3,4-tetrahydro-beta-carboline + H2O in the cytosol. Pictet-Spengler condensation of serotonin with formaldehyde, no gene assigned. PMID 8891913. MetaNetX MNXR103616.
- SAM + serotonin => H+ + N-methylserotonin + SAH in the cytosol. S-Adenosyl-L-methionine:amine N-methyltransferase (EC 2.1.1.49), encoded by INMT. KEGG R02910; MetaNetX MNXR197774.
- N-methylserotonin + SAM <=> bufotenine + 2 H+ + SAH in the cytosol. S-Adenosyl-L-methionine:amine N-methyltransferase (EC 2.1.1.49), encoded by INMT. KEGG R08537; MetaNetX MNXR150317.
- O2 + serotonin => formyl-5-hydroxykynurenamine in the cytosol. 5-hydroxytryptamine:oxygen 2,3-dioxygenase (indole-decyclizing) (EC 1.13.11.52), encoded by IDO1 or IDO2. KEGG R02909; MetaNetX MNXR104534.
- H2O + O2 + serotonin => 5-hydroxyindoleacetaldehyde + H+ + H2O2 + NH3 in the cytosol. 5-Hydroxytryptamine:oxygen oxidoreductase(deaminating)(flavin-containing) (EC 1.4.3.4), encoded by MAOB or MAOA. Rhea 69072; KEGG R02908; MetaNetX MNXR95082.
- 5-hydroxyindoleacetaldehyde + H2O + NAD+ => 5-hydroxyindoleacetate + 2 H+ + NADH in the cytosol. 5-Hydroxyindoleacetaldehyde:NAD+ oxidoreductase (EC 1.2.1.3), encoded by ALDH3A2 or ALDH2 or ALDH1B1 or ALDH9A1 or ALDH7A1. PMID 8155713, 8605195. Rhea 31215; KEGG R04903; MetaNetX MNXR149018.
- 5-hydroxyindoleacetate + SAM => 5-methoxyindoleacetate + H+ + SAH in the cytosol. S-Adenosyl-L-methionine:N-acetylserotonin O-methyltransferase (EC 2.1.1.4), encoded by ASMT. KEGG R04905; MetaNetX MNXR149023.
- 5-hydroxyindoleacetaldehyde + H2O + O2 => 5-hydroxyindoleacetate + H+ + H2O2 in the cytosol. 5-hydroxyindoleacetaldehyde:oxygen oxidoreductase (EC 1.2.3.1), encoded by AOX1. PMID 11569919, 16143537. KEGG R04904; MetaNetX MNXR149020.
- 5-hydroxyindoleacetaldehyde + H+ + NADPH <=> 5-hydroxytryptophol + NADP+ in the cytosol. alcohol dehydrogenase (5-hydroxyindoleacetaldehyde) (EC 1.1.1.1), encoded by ADHFE1 or ADH6 or ADH1A or ADH7 or ADH1B or ADH5 or ADH4 or ADH1C. PMID 10336614, 10336614, 10336614. MetaNetX MNXR103537.
- 5-hydroxytryptophol + SAM => 5-methoxytryptophol + H+ + SAH in the cytosol. catechol O-methyltransferase (5-hydroxytryptophol) (EC 2.1.1.6), encoded by COMT or LRRC51. PMID 7743212, 11821057. MetaNetX MNXR103698.
- 6-hydroxymelatonin-sulfate + H+ <=> 6-hydroxymelatonin + sulfite in the cytosol. 6-hydroxymelatonin-sulfate to 6-hydroxymelatonin conversion (EC 2.8.2.-), encoded by NDST1 or CHST10 or SULT4A1 or CHST5 or NDST4 or CHST7 or HS2ST1 or CHST9 or SULT1B1 or GAL3ST4 or SULT1C2 or SULT1A3.

Genes: TPH1, TPH2, DDC, AANAT, ASMT, CYP1B1, CYP1A1, CYP1A2, NDST1, CHST10, SULT4A1, CHST5, NDST4, CHST7, HS2ST1, CHST9, SULT1B1, GAL3ST4, SULT1C2, SULT1A3, IDO1, IDO2, INMT, MAOB, MAOA, ALDH3A2, ALDH2, ALDH1B1, ALDH9A1, ALDH7A1, AOX1, ADHFE1, ADH6, ADH1A, ADH7, ADH1B, ADH5, ADH4, ADH1C, COMT, LRRC51

Subsystem: Serotonin and melatonin biosynthesis